Model Exported from COBRA Toolbox (Ampholyt/ppa-yli-comparison): genome-scale metabolic model of Yarrowia lipolytica CLIB122
File iYLI647_corr_corr.xml in the GitHub repository Ampholyt/ppa-yli-comparison.

The model has 1348 reactions, 1121 metabolites and 646 genes. Metabolites by compartment: cytoplasm 604, mitochondrion 212, extracellular 127, peroxisome 107, nucleus 31, Golgi 16, endoplasmic_reticulum 14, vacuole 10.

Subsystems (reactions, genes):
- Exchange: 155, 8
- Transport Extracellular: 113, 57
- Transport Mitochondrial: 98, 11
- Nucleotide Salvage Pathway: 74, 22
- Fatty Acid Biosynthesis: 64, 16
- Tyrosine Tryptophan and Phenylalanine Metabolism: 55, 37
- Purine and Pyrimidine Biosynthesis: 52, 35
- Fatty Acid Degradation: 42, 12
- Transport Peroxisomal: 41, 6
- Arginine and Proline Metabolism: 36, 29
- Phospholipid Biosynthesis: 35, 25
- Sphingolipid Metabolism: 30, 9
- Folate Metabolism: 29, 16
- Sterol Biosynthesis: 29, 22
- Valine Leucine and Isoleucine Metabolism: 25, 13
- Dicarboxylic acid degradation: 24, 0
- Transport Nuclear: 23, 0
- GlycolysisGluconeogenesis: 23, 19
- Glycine and Serine Metabolism: 20, 16
- Threonine and Lysine Metabolism: 19, 16
- NAD Biosynthesis: 19, 8
- Oxidative Phosphorylation: 17, 46
- Alternate Carbon Metabolism: 16, 21
- Methionine Metabolism: 16, 13
- Histidine Metabolism: 16, 16
- Alanine and Aspartate Metabolism: 15, 13
- Pantothenate and CoA Biosynthesis: 15, 10
- Glutamate metabolism: 14, 17
- Citric Acid Cycle: 14, 18
- Thiamine Metabolism: 14, 10
- Pentose Phosphate Pathway: 13, 12
- Riboflavin Metabolism: 12, 12
- Other Amino Acid Metabolism: 11, 12
- Glycerolipid Metabolism: 11, 18
- Transport Endoplasmic Reticular: 10, 0
- Quinone Biosynthesis: 10, 16
- Galactose metabolism: 10, 5
- Porphyrin and Chlorophyll Metabolism: 9, 9
- Cysteine Metabolism: 9, 9
- Pyridoxine Metabolism: 9, 3
- Alkane catabolism: 9, 8
- Pyruvate Metabolism: 8, 7
- Transport Vacuolar: 7, 0
- Glutamine Metabolism: 7, 8
- Glycoprotein Metabolism: 7, 7
- Anaplerotic reactions: 6, 7
- Fructose and Mannose Metabolism: 5, 7
- Unnamed group: 5, 0
- Transport Golgi Apparatus: 4, 0
- Branched chain amino acid degradation: 4, 6
- Nitrogen Metabolism: 3, 3
- Arabinose Metabolism: 3, 3
- Xylose Metabolism: 3, 3
- Dicarboxylic acid biosynthesis (C10DCA): 3, 7
- Dicarboxylic acid biosynthesis (C12DCA): 3, 8
- Dicarboxylic acid biosynthesis (C16DCA): 3, 7
- Transport, Extracellular: 3, 0
- Transport, Peroxisomal: 3, 0
- Starch Metabolism: 2, 1
- biomass: 2, 0
- Asparagine metabolism: 2, 2
- Methane Metabolism: 2, 8
- Aminosugar Metabolism: 1, 1
- Glucosamine Metabolism: 1, 1
- Mannitol Metabolism: 1, 0
- Transport peroxisomal: 1, 0
- Dicarboxylic acid degradation (C10DCA): 1, 0
- Dicarboxylic acid degradation (C12DCA): 1, 0
- Dicarboxylic acid degradation (C16DCA): 1, 0

Biomass reaction biomass yarrowia carbon limiting: 0.943397 1 3 beta D Glucan + 23.09 H2O + 0.186531 L_Aspartate + 23.09 ATP + 0.0554013 AMP + 0.00685989 Trehalose + 0.243904 L_Glutamate + 0.125563 L_Arginine + 0.243866 L_Glutamine + 0.567939 L_Alanine + 0.509943 Glycine + 0.0442318 L_Methionine + 0.206372 L_Proline + 0.186498 L_Asparagine + 0.0572103 CMP + 0.00363156 L_Cysteine + 0.0100696 dAMP + 0.0104363 dCMP + 0.00922631 dGMP + 0.010353 dTMP + 0.0352507 Ergosterol + 0.868358 Chitin monomer + 0.050871 GMP + 0.0538811 L_Histidine + 0.0905662 L_Isoleucine + 0.19455 L_Leucine + 0.275005 L_Lysine + 0.235849 Mannan + 5.8e-05 Phosphatidate yeast specific + 0.000346485 Phosphatidylcholine yeast specific + 0.000236765 phosphatidylethanolamine yeast specific + 0.0825706 L_Phenylalanine + 3.5e-05 phosphatidylserine yeast specific + 7.5e-05 phosphatidyl 1D myo inositol yeast specific + 0.284699 L_Serine + 0.02 Sulfate + 0.210543 L_Threonine + 0.000234034 triglyceride yeast specific + 0.00215445 L_Tryptophan + 0.0412823 L_Tyrosine + 0.0593634 UMP + 0.172773 L_Valine + 0.00302929 zymosterol => 23.09 H + 23.09 Phosphate + 23.09 ADP + Biomass: total

Biomass reaction biomass yarrowia nitrogen limiting: 0.257114 1 3 beta D Glucan + 20.31 H2O + 0.0262877 L_Aspartate + 20.31 ATP + 0.00143204 AMP + 0.0018698 Trehalose + 0.0321922 L_Glutamate + 0.0180653 L_Arginine + 0.0321922 L_Glutamine + 0.09496 L_Alanine + 0.0826186 Glycine + 0.00285954 L_Methionine + 0.0286881 L_Proline + 0.0262877 L_Asparagine + 0.00147812 CMP + 0.000519556 L_Cysteine + 0.0165139 dAMP + 0.0171067 dCMP + 0.0151347 dGMP + 0.0169755 dTMP + 0.0606508 Ergosterol + 0.236682 Chitin monomer + 0.00131524 GMP + 0.00703108 L_Histidine + 0.0137338 L_Isoleucine + 0.0288883 L_Leucine + 0.0315278 L_Lysine + 0.0642783 Mannan + 8.46894e-05 Phosphatidate yeast specific + 0.000577881 Phosphatidylcholine yeast specific + 0.000577881 phosphatidylethanolamine yeast specific + 0.0120134 L_Phenylalanine + 0.000109598 phosphatidylserine yeast specific + 0.00012554 phosphatidyl 1D myo inositol yeast specific + 0.0467481 L_Serine + 0.02 Sulfate + 0.0317907 L_Threonine + 0.000389106 triglyceride yeast specific + 0.000287711 L_Tryptophan + 0.00623786 L_Tyrosine + 0.0015337 UMP + 0.0259463 L_Valine + 0.00348438 zymosterol => 20.31 H + 20.31 Phosphate + 20.31 ADP